One subsystem of target_model_Cluster29_nrps (kaist-sbml/gem), a genome-scale metabolic model of an organism or community that the file does not name: 29 reactions and 16 genes.

- 7,12-Dimethylbenz[a]anthracene + H2O <-> trans-5,6-Dihydro-5,6-dihydroxy-7,12-dimethylbenz[a]anthracene in the cytoplasm. microsomal epoxide hydrolase, encoded by SVEN_RS16500.
- H2O + Bromobenzene-3,4-oxide <-> Bromobenzene-3,4-dihydrodiol in the cytoplasm. bromobenzene-3,4-oxide hydrolase, encoded by SVEN_RS16500.
- H2O + Bromobenzene-2,3-oxide <-> Bromobenzene-2,3-dihydrodiol in the cytoplasm. bromobenzene-2,3-oxide hydrolase, encoded by SVEN_RS16500.
- H+ + Chloride + S-(1,2-Dichlorovinyl)glutathione <-> Reduced glutathione + Trichloroethene in the cytoplasm. trichloroethene:glutathione S-(1,2-dichlorovinyl)transferase, encoded by SVEN_RS06425 or SVEN_RS05560 or SVEN_RS08285 or SVEN_RS29325 or SVEN_RS29785 or SVEN_RS07410 or SVEN_RS02045 or SVEN_RS19065 or SVEN_RS20090 or SVEN_RS30950 or SVEN_RS08445 or SVEN_RS19925 or SVEN_RS00660 or SVEN_RS11900.
- naphthalene 1,2-oxide + Reduced glutathione <-> (1R)-Glutathionyl-(2R)-hydroxy-1,2-dihydronaphthalene in the cytoplasm. (1R)-glutathionyl-(2R)-hydroxy-1,2-dihydronaphthalene glutathione-lyase (epoxide-forming), encoded by SVEN_RS06425 or SVEN_RS05560 or SVEN_RS08285 or SVEN_RS29325 or SVEN_RS29785 or SVEN_RS07410 or SVEN_RS02045 or SVEN_RS19065 or SVEN_RS20090 or SVEN_RS30950 or SVEN_RS08445 or SVEN_RS19925 or SVEN_RS00660 or SVEN_RS11900.
- (1R,2S)-Naphthalene + Reduced glutathione <-> (1R)-Hydroxy-(2R)-glutathionyl-1,2-dihydronaphthalene in the cytoplasm. (1R)-hydroxy-(2R)-glutathionyl-1,2-dihydronaphthalene glutathione-lyase (epoxide-forming), encoded by SVEN_RS06425 or SVEN_RS05560 or SVEN_RS08285 or SVEN_RS29325 or SVEN_RS29785 or SVEN_RS07410 or SVEN_RS02045 or SVEN_RS19065 or SVEN_RS20090 or SVEN_RS30950 or SVEN_RS08445 or SVEN_RS19925 or SVEN_RS00660 or SVEN_RS11900.
- Reduced glutathione + naphthalene 1,2-oxide <-> (1S)-Hydroxy-(2S)-glutathionyl-1,2-dihydronaphthalene in the cytoplasm. (1S)-hydroxy-(2S)-glutathionyl-1,2-dihydronaphthalene glutathione-lyase (epoxide-forming), encoded by SVEN_RS06425 or SVEN_RS05560 or SVEN_RS08285 or SVEN_RS29325 or SVEN_RS29785 or SVEN_RS07410 or SVEN_RS02045 or SVEN_RS19065 or SVEN_RS20090 or SVEN_RS30950 or SVEN_RS08445 or SVEN_RS19925 or SVEN_RS00660 or SVEN_RS11900.
- Reduced glutathione + Bromobenzene-2,3-oxide <-> 2,3-Dihydro-2-S-glutathionyl-3-hydroxy in the cytoplasm. 2,3-dihydro-2-S-glutathionyl-3-hydroxy bromobenzene glutathione-lyase (epoxide-forming), encoded by SVEN_RS06425 or SVEN_RS05560 or SVEN_RS08285 or SVEN_RS29325 or SVEN_RS29785 or SVEN_RS07410 or SVEN_RS02045 or SVEN_RS19065 or SVEN_RS20090 or SVEN_RS30950 or SVEN_RS08445 or SVEN_RS19925 or SVEN_RS00660 or SVEN_RS11900.
- H+ + 2-(S-Glutathionyl)acetyl + Chloride <-> Reduced glutathione + 1,1-Dichloroethylene in the cytoplasm. 1,1-dichloroethylene-epoxide:glutathione S-(chloroepoxyethyl)transferase [2-(S-glutathionyl)acetyl-chloride-forming], encoded by SVEN_RS06425 or SVEN_RS05560 or SVEN_RS08285 or SVEN_RS29325 or SVEN_RS29785 or SVEN_RS07410 or SVEN_RS02045 or SVEN_RS19065 or SVEN_RS20090 or SVEN_RS30950 or SVEN_RS08445 or SVEN_RS19925 or SVEN_RS00660 or SVEN_RS11900.
- H+ + Chloride + S-(2-Chloroacetyl)glutathione <-> Chloroacetyl + Reduced glutathione in the cytoplasm. chloroacetyl-chloride:glutathione S-chloroacetyltransferase, encoded by SVEN_RS06425 or SVEN_RS05560 or SVEN_RS08285 or SVEN_RS29325 or SVEN_RS29785 or SVEN_RS07410 or SVEN_RS02045 or SVEN_RS19065 or SVEN_RS20090 or SVEN_RS30950 or SVEN_RS08445 or SVEN_RS19925 or SVEN_RS00660 or SVEN_RS11900.
- Reduced glutathione + 2,2-Dichloroacetaldehyde <-> S-(2,2-Dichloro-1-hydroxy)ethyl in the cytoplasm. S-(2,2-dichloro-1-hydroxy)ethyl-glutathione 2,2-dichloroacetaldehyde-lyase (glutathione-forming), encoded by SVEN_RS06425 or SVEN_RS05560 or SVEN_RS08285 or SVEN_RS29325 or SVEN_RS29785 or SVEN_RS07410 or SVEN_RS02045 or SVEN_RS19065 or SVEN_RS20090 or SVEN_RS30950 or SVEN_RS08445 or SVEN_RS19925 or SVEN_RS00660 or SVEN_RS11900.
- H+ + Chloride + 2-(S-Glutathionyl)acetyl <-> 2-(S-Glutathionyl)acetyl + Reduced glutathione in the cytoplasm. 2-(S-glutathionyl)acetyl-chloride:glutathione 2-(S-glutathionyl)acetyltransferase, encoded by SVEN_RS06425 or SVEN_RS05560 or SVEN_RS08285 or SVEN_RS29325 or SVEN_RS29785 or SVEN_RS07410 or SVEN_RS02045 or SVEN_RS19065 or SVEN_RS20090 or SVEN_RS30950 or SVEN_RS08445 or SVEN_RS19925 or SVEN_RS00660 or SVEN_RS11900.
- Bromobenzene-3,4-oxide + Reduced glutathione <-> 3,4-Dihydro-3-hydroxy-4-S-glutathionyl in the cytoplasm. 3,4-dihydro-3-hydroxy-4-S-glutathionyl bromobenzene glutathione-lyase (epoxide-forming), encoded by SVEN_RS06425 or SVEN_RS05560 or SVEN_RS08285 or SVEN_RS29325 or SVEN_RS29785 or SVEN_RS07410 or SVEN_RS02045 or SVEN_RS19065 or SVEN_RS20090 or SVEN_RS30950 or SVEN_RS08445 or SVEN_RS19925 or SVEN_RS00660 or SVEN_RS11900.
- 1-Nitronaphthalene-7,8-oxide + Reduced glutathione <-> 1-Nitro-7-hydroxy-8-glutathionyl-7,8-dihydronaphthalene in the cytoplasm. 1-nitro-7-hydroxy-8-glutathionyl-7,8-dihydronaphthalene glutathione-lyase (epoxide-forming), encoded by SVEN_RS06425 or SVEN_RS05560 or SVEN_RS08285 or SVEN_RS29325 or SVEN_RS29785 or SVEN_RS07410 or SVEN_RS02045 or SVEN_RS19065 or SVEN_RS20090 or SVEN_RS30950 or SVEN_RS08445 or SVEN_RS19925 or SVEN_RS00660 or SVEN_RS11900.
- 1-Nitronaphthalene-5,6-oxide + Reduced glutathione <-> 1-Nitro-5-glutathionyl-6-hydroxy-5,6-dihydronaphthalene in the cytoplasm. 1-nitro-5-glutathionyl-6-hydroxy-5,6-dihydronaphthalene glutathione-lyase (epoxide-forming), encoded by SVEN_RS06425 or SVEN_RS05560 or SVEN_RS08285 or SVEN_RS29325 or SVEN_RS29785 or SVEN_RS07410 or SVEN_RS02045 or SVEN_RS19065 or SVEN_RS20090 or SVEN_RS30950 or SVEN_RS08445 or SVEN_RS19925 or SVEN_RS00660 or SVEN_RS11900.
- Reduced glutathione + 1-Nitronaphthalene-5,6-oxide <-> 1-Nitro-5-hydroxy-6-glutathionyl-5,6-dihydronaphthalene in the cytoplasm. 1-nitro-5-hydroxy-6-glutathionyl-5,6-dihydronaphthalene glutathione-lyase (epoxide-forming), encoded by SVEN_RS06425 or SVEN_RS05560 or SVEN_RS08285 or SVEN_RS29325 or SVEN_RS29785 or SVEN_RS07410 or SVEN_RS02045 or SVEN_RS19065 or SVEN_RS20090 or SVEN_RS30950 or SVEN_RS08445 or SVEN_RS19925 or SVEN_RS00660 or SVEN_RS11900.
- 1-Nitronaphthalene-7,8-oxide + Reduced glutathione <-> 1-Nitro-7-glutathionyl-8-hydroxy-7,8-dihydronaphthalene in the cytoplasm. 1-nitro-7-glutathionyl-8-hydroxy-7,8-dihydronaphthalene glutathione-lyase (epoxide-forming), encoded by SVEN_RS06425 or SVEN_RS05560 or SVEN_RS08285 or SVEN_RS29325 or SVEN_RS29785 or SVEN_RS07410 or SVEN_RS02045 or SVEN_RS19065 or SVEN_RS20090 or SVEN_RS30950 or SVEN_RS08445 or SVEN_RS19925 or SVEN_RS00660 or SVEN_RS11900.
- S-(Formylmethyl)glutathione + Hydrobromic + H+ <-> Reduced glutathione + 2-Bromoacetaldehyde in the cytoplasm. 2-bromoacetaldehyde:glutathione S-(formylmethyl)transferase, encoded by SVEN_RS06425 or SVEN_RS05560 or SVEN_RS08285 or SVEN_RS29325 or SVEN_RS29785 or SVEN_RS07410 or SVEN_RS02045 or SVEN_RS19065 or SVEN_RS20090 or SVEN_RS30950 or SVEN_RS08445 or SVEN_RS19925 or SVEN_RS00660 or SVEN_RS11900.
- H+ + Glutathione + 2 Hydrobromic <-> Reduced glutathione + 1,2-Dibromoethane in the cytoplasm. 1,2-dibromoethane:glutathione ethylenetransferase (episulfonium-forming), encoded by SVEN_RS06425 or SVEN_RS05560 or SVEN_RS08285 or SVEN_RS29325 or SVEN_RS29785 or SVEN_RS07410 or SVEN_RS02045 or SVEN_RS19065 or SVEN_RS20090 or SVEN_RS30950 or SVEN_RS08445 or SVEN_RS19925 or SVEN_RS00660 or SVEN_RS11900.
- Reduced glutathione + Benzo[a]pyrene-4,5-oxide <-> 4,5-Dihydro-4-hydroxy-5-S-glutathionyl-benzo[a]pyrene in the cytoplasm. 4,5-dihydro-4-hydroxy-5-S-glutathionyl-benzo[a]pyrene glutathione-lyase (epoxide-forming), encoded by SVEN_RS06425 or SVEN_RS05560 or SVEN_RS08285 or SVEN_RS29325 or SVEN_RS29785 or SVEN_RS07410 or SVEN_RS02045 or SVEN_RS19065 or SVEN_RS20090 or SVEN_RS30950 or SVEN_RS08445 or SVEN_RS19925 or SVEN_RS00660 or SVEN_RS11900.
- Aflatoxin <-> Aflatoxin + Reduced glutathione in the cytoplasm. glutathione-S-transferase, encoded by SVEN_RS06425 or SVEN_RS05560 or SVEN_RS08285 or SVEN_RS29325 or SVEN_RS29785 or SVEN_RS07410 or SVEN_RS02045 or SVEN_RS19065 or SVEN_RS20090 or SVEN_RS30950 or SVEN_RS08445 or SVEN_RS19925 or SVEN_RS00660 or SVEN_RS11900.
- Aflatoxin + H2O <-> Aflatoxin in the cytoplasm. epoxide hydrolase, encoded by SVEN_RS16500.
- H2O + 7,8-Dihydro-7-hydroxy-8-S-glutathionyl-benzo[a]pyrene <-> Benzo[a]pyrene-7,8-diol + Reduced glutathione in the cytoplasm. 7,8-dihydro-7-hydroxy-8-S-glutathionyl-benzo[a]pyrene hydrolase, encoded by SVEN_RS06425 or SVEN_RS05560 or SVEN_RS08285 or SVEN_RS29325 or SVEN_RS29785 or SVEN_RS07410 or SVEN_RS02045 or SVEN_RS19065 or SVEN_RS20090 or SVEN_RS30950 or SVEN_RS08445 or SVEN_RS19925 or SVEN_RS00660 or SVEN_RS11900.
- Benzo[a]pyrene-7,8-oxide + H2O <-> Benzo[a]pyrene-7,8-diol in the cytoplasm. benzo[a]pyrene-7,8-oxide hydrolase, encoded by SVEN_RS16500.
- Nicotinamide adenine dinucleotide + H2O + Trichloroethanol <-> Chloral + Nicotinamide adenine dinucleotide - reduced + H+ in the cytoplasm. trichloroethanol:NAD+ oxidoreductase, encoded by SVEN_RS09820.
- 1a,11b-Dihydro-4,9-dimethylbenz[a]anthra[3,4-b]oxirene + H2O <-> trans-3,4-Dihydro-3,4-dihydroxy-7,12-dimethylbenz[a]anthracene in the cytoplasm. microsomal epoxide hydrolase, encoded by SVEN_RS16500.
- H2O + 1-Nitronaphthalene-5,6-oxide <-> 1-Nitro-5,6-dihydroxy-dihydronaphthalene in the cytoplasm. 1-nitronaphthalene-5,6-oxide hydrolase, encoded by SVEN_RS16500.
- H2O + (1R,2S)-Naphthalene <-> 1,2-Dihydronaphthalene-1,2-diol in the cytoplasm. (1R,2S)-naphthalene 1,2-oxide hydrolase, encoded by SVEN_RS16500.
- H2O + naphthalene 1,2-oxide <-> 1,2-Dihydronaphthalene-1,2-diol in the cytoplasm. (1S,2R)-naphthalene 1,2-oxide hydrolase, encoded by SVEN_RS16500.

Genes: SVEN_RS16500, SVEN_RS06425, SVEN_RS05560, SVEN_RS08285, SVEN_RS29325, SVEN_RS29785, SVEN_RS07410, SVEN_RS02045, SVEN_RS19065, SVEN_RS20090, SVEN_RS30950, SVEN_RS08445, SVEN_RS19925, SVEN_RS00660, SVEN_RS11900, SVEN_RS09820

Subsystem: Metabolism of xenobiotics by cytochrome P450